Pathway: Biosynthesis of secondary metabolites - Methanonatronarchaeum sp. AMET-Sl (part 2 of 2)
KEGG pathway meae01110
Organism: Methanonatronarchaeum sp. AMET-Sl (Prokaryotes > Archaea > Methanobacteriota > Methanonatronarchaeum)
The steps and any description are KEGG's general ones. This genome's genes are matched to them by orthology.

Further reactions
5-Amino-6-(1-D-ribitylamino)uracil + L-3,4-Dihydroxybutan-2-one 4-phosphate <=> 6,7-Dimethyl-8-(D-ribityl)lumazine. 5-Amino-6-(1-D-ribitylamino)uracil + L-3,4-Dihydroxybutan-2-one 4-phosphate <=> 6,7-Dimethyl-8-(D-ribityl)lumazine + 2 H2O + Orthophosphate (R04457, EC 2.5.1.78). Catalysed by 6,7-dimethyl-8-ribityllumazine synthase: ribH (QEN48_07570).
6,7-Dimethyl-8-(D-ribityl)lumazine <=> Riboflavin. 2 6,7-Dimethyl-8-(D-ribityl)lumazine <=> Riboflavin + 5-Amino-6-(1-D-ribitylamino)uracil (R00066, EC 2.5.1.9). Catalysed by riboflavin synthase: ribC (QEN48_07565).
FMN <=> FAD. ATP + FMN <=> Diphosphate + FAD (R00161, EC 2.7.7.2). Catalysed by FAD synthetase: QEN48_07715.
4-Hydroxy-3-polyprenylbenzoate <=> 2-Polyprenylphenol. 2-Polyprenylphenol + CO2 <=> 4-Hydroxy-3-polyprenylbenzoate (R04985, EC 4.1.1.98). Catalysed by flavin prenyltransferase: QEN48_05825.
D-Fructose 6-phosphate <=> D-Mannose 6-phosphate. D-Mannose 6-phosphate <=> D-Fructose 6-phosphate (R00772, EC 5.3.1.8). Catalysed by glucose/mannose-6-phosphate isomerase: QEN48_06150.
D-Mannose 6-phosphate <=> D-Mannose 1-phosphate (R01818, EC 5.4.2.8). Catalysed by phosphomannomutase / phosphoglucomutase: glmM (QEN48_00845).
D-Mannose 1-phosphate <=> GDP-mannose. GTP + D-Mannose 1-phosphate <=> Diphosphate + GDP-mannose (R00885, EC 2.7.7.13). Catalysed by mannose-1-phosphate guanylyltransferase: QEN48_00840.
Indoleglycerol phosphate <=> Indole. Indoleglycerol phosphate <=> Indole + D-Glyceraldehyde 3-phosphate (R02340, EC 4.2.1.20). Catalysed by tryptophan synthase alpha chain: trpA; tryptophan synthase beta chain: trpB.
L-Methionine <=> S-Adenosyl-L-methionine. Orthophosphate + Diphosphate + S-Adenosyl-L-methionine <=> ATP + L-Methionine + H2O (R00177, EC 2.5.1.6). Catalysed by S-adenosylmethionine synthetase: QEN48_06250.
Acetyl-CoA + Oxaloacetate <=> Citrate. Citrate + CoA <=> Acetyl-CoA + H2O + Oxaloacetate (R00351, EC 2.3.3.3). Catalysed by citrate (Re)-synthase: QEN48_05405.
(S)-Malate <=> Oxaloacetate. (S)-Malate + NAD+ <=> Oxaloacetate + NADH + H+ (R00342, EC 1.1.1.37). Catalysed by malate dehydrogenase: QEN48_07035.
L-Aspartate <=> beta-Alanine. L-Aspartate <=> beta-Alanine + CO2 (R00489, EC 4.1.1.11). Catalysed by aspartate 1-decarboxylase: QEN48_05430.
D-Glucose 1-phosphate <=> dTDP-glucose. dTTP + D-Glucose 1-phosphate <=> Diphosphate + dTDP-glucose (R02328, EC 2.7.7.24). Catalysed by glucose-1-phosphate thymidylyltransferase: QEN48_01265, QEN48_01280, QEN48_02155; UDP-N-acetylglucosamine diphosphorylase / glucose-1-phosphate thymidylyltransferase / UDP-N-acetylgalactosamine diphosphorylase / glucosamine-1-phosphate N-acetyltransferase / galactosamine-1-phosphate N-acetyltransferase: QEN48_01250.
L-Arogenate <=> L-Phenylalanine. L-Arogenate <=> L-Phenylalanine + H2O + CO2 (R00691, EC 4.2.1.51). Catalysed by prephenate dehydratase: pheA.
trans,trans-Farnesyl diphosphate <=> di-trans,poly-cis-Undecaprenyl diphosphate. trans,trans-Farnesyl diphosphate + 8 Isopentenyl diphosphate <=> di-trans,poly-cis-Undecaprenyl diphosphate + 8 Diphosphate (R06447, EC 2.5.1.31). Catalysed by undecaprenyl diphosphate synthase: QEN48_04305.
Acetate <=> Acetyl-CoA. ATP + Acetate + CoA <=> AMP + Diphosphate + Acetyl-CoA (R00235, EC 6.2.1.1). Catalysed by acetyl-CoA synthetase: acs (QEN48_07860).
L-Aspartate <=> Oxaloacetate. L-Aspartate + 2-Oxoglutarate <=> Oxaloacetate + L-Glutamate (R00355, EC 2.6.1.1). Catalysed by aspartate aminotransferase: QEN48_05735, QEN48_07575.
Glycerone phosphate <=> sn-Glycerol 1-phosphate. sn-Glycerol 1-phosphate + NAD+ <=> Glycerone phosphate + NADH + H+ (R05679, EC 1.1.1.261). Catalysed by glycerol-1-phosphate dehydrogenase [NAD(P)+]: QEN48_07245.
sn-Glycerol 1-phosphate <=> 3-(O-Geranylgeranyl)-sn-glycerol 1-phosphate. Geranylgeranyl diphosphate + sn-Glycerol 1-phosphate <=> Diphosphate + 3-(O-Geranylgeranyl)-sn-glycerol 1-phosphate (R04158, EC 2.5.1.41). Catalysed by phosphoglycerol geranylgeranyltransferase: QEN48_02270.
3-(O-Geranylgeranyl)-sn-glycerol 1-phosphate <=> 2,3-Bis-(O-geranylgeranyl)-sn-glycerol 1-phosphate. Geranylgeranyl diphosphate + 3-(O-Geranylgeranyl)-sn-glycerol 1-phosphate <=> Diphosphate + 2,3-Bis-(O-geranylgeranyl)-sn-glycerol 1-phosphate (R04520, EC 2.5.1.42). Catalysed by geranylgeranylglycerol-phosphate geranylgeranyltransferase: QEN48_02075.
2,3-Bis-(O-geranylgeranyl)-sn-glycerol 1-phosphate <=> CDP-2,3-bis-(O-geranylgeranyl)-sn-glycerol. CTP + 2,3-Bis-(O-geranylgeranyl)-sn-glycerol 1-phosphate <=> Diphosphate + CDP-2,3-bis-(O-geranylgeranyl)-sn-glycerol (R08966, EC 2.7.7.67). Catalysed by CDP-2,3-bis-(O-geranylgeranyl)-sn-glycerol synthase: QEN48_05280.
2,3-Bis-(O-geranylgeranyl)-sn-glycerol 1-phosphate <=> 2,3-Bis-(O-phytanyl)-sn-glycerol 1-phosphate. 2,3-Bis-(O-phytanyl)-sn-glycerol 1-phosphate + 8 NAD+ <=> 2,3-Bis-(O-geranylgeranyl)-sn-glycerol 1-phosphate + 8 NADH + 8 H+ (R10325, EC 1.3.1.101). Catalysed by digeranylgeranylglycerophospholipid reductase: QEN48_05175.
2,3-Bis-(O-geranylgeranyl)-sn-glycerol 1-phosphate <=> 2,3-Bis-(O-phytanyl)-sn-glycerol 1-phosphate. 2,3-Bis-(O-phytanyl)-sn-glycerol 1-phosphate + 8 NADP+ <=> 2,3-Bis-(O-geranylgeranyl)-sn-glycerol 1-phosphate + 8 NADPH + 8 H+ (R10326, EC 1.3.1.101). Catalysed by digeranylgeranylglycerophospholipid reductase: QEN48_05175.
2,3-Bis-(O-geranylgeranyl)-sn-glycerol 1-phosphate <=> 2,3-Bis-(O-phytanyl)-sn-glycerol 1-phosphate. 2,3-Bis-(O-phytanyl)-sn-glycerol 1-phosphate + Acceptor <=> 2,3-Bis-(O-geranylgeranyl)-sn-glycerol 1-phosphate + Reduced acceptor (R10331, EC 1.3.7.11). Catalysed by digeranylgeranylglycerophospholipid reductase: QEN48_05175.
Glycerone phosphate <=> sn-Glycerol 1-phosphate. sn-Glycerol 1-phosphate + NADP+ <=> Glycerone phosphate + NADPH + H+ (R05680, EC 1.1.1.261). Catalysed by glycerol-1-phosphate dehydrogenase [NAD(P)+]: QEN48_07245.
Pyruvate <=> Phosphoenolpyruvate. ATP + Pyruvate + H2O <=> AMP + Phosphoenolpyruvate + Orthophosphate (R00199, EC 2.7.9.2). Catalysed by pyruvate, water dikinase: ppsA (QEN48_01875).
Pyruvate <=> Phosphoenolpyruvate. ATP + Pyruvate <=> ADP + Phosphoenolpyruvate (R00200, EC 2.7.1.40). Catalysed by pyruvate kinase: pyk (QEN48_07075).
Pyruvate <=> Acetyl-CoA. 2 Reduced ferredoxin + Acetyl-CoA + CO2 + 2 H+ <=> 2 Oxidized ferredoxin + Pyruvate + CoA (R01196, EC 1.2.7.1, 1.2.7.11). Catalysed by pyruvate ferredoxin oxidoreductase alpha subunit: porA (QEN48_04915); pyruvate ferredoxin oxidoreductase beta subunit: QEN48_04920; pyruvate ferredoxin oxidoreductase delta subunit: QEN48_04910; pyruvate ferredoxin oxidoreductase gamma subunit: QEN48_04905; 2-oxoglutarate/2-oxoacid ferredoxin oxidoreductase subunit alpha: QEN48_06335; 2-oxoglutarate/2-oxoacid ferredoxin oxidoreductase subunit beta: QEN48_06330.
4-Coumarate <=> 4-Hydroxystyrene. 4-Coumarate <=> 4-Hydroxystyrene + CO2 (R02952, EC 4.1.1.102). Catalysed by flavin prenyltransferase: QEN48_05825.
L-Tyrosine <=> 3-(4-Hydroxyphenyl)pyruvate. L-Tyrosine + 2-Oxoglutarate <=> 3-(4-Hydroxyphenyl)pyruvate + L-Glutamate (R00734, EC 2.6.1.1, 2.6.1.9). Catalysed by aspartate aminotransferase: QEN48_05735, QEN48_07575; histidinol-phosphate aminotransferase: hisC, QEN48_04025.
2-Oxoglutarate <=> Succinyl-CoA. 2 Reduced ferredoxin + Succinyl-CoA + CO2 + 2 H+ <=> 2 Oxidized ferredoxin + 2-Oxoglutarate + CoA (R01197, EC 1.2.7.11, 1.2.7.3). Catalysed by 2-oxoglutarate/2-oxoacid ferredoxin oxidoreductase subunit alpha: QEN48_06335; 2-oxoglutarate/2-oxoacid ferredoxin oxidoreductase subunit beta: QEN48_06330.
L-Glutamate <=> N-Acetyl-L-glutamate. Acetyl-CoA + L-Glutamate <=> CoA + N-Acetyl-L-glutamate (R00259, EC 2.3.1.1). Catalysed by glutamate N-acetyltransferase / amino-acid N-acetyltransferase: argJ (QEN48_06750).
N-Acetyl-L-glutamate <=> N-Acetyl-L-glutamate 5-phosphate. ATP + N-Acetyl-L-glutamate <=> ADP + N-Acetyl-L-glutamate 5-phosphate (R02649, EC 2.7.2.8). Catalysed by acetylglutamate kinase: argB (QEN48_07765).
Uroporphyrinogen I <=> Coproporphyrinogen I. Uroporphyrinogen I <=> Coproporphyrinogen I + 4 CO2 (R04972, EC 4.1.1.37). Catalysed by uroporphyrinogen decarboxylase: QEN48_05950.
Heme <=> Heme O. Heme + H2O + trans,trans-Farnesyl diphosphate <=> Heme O + Diphosphate (R07411, EC 2.5.1.141). Catalysed by heme o synthase: QEN48_01405.
3-Phospho-D-glycerate <=> 3-Phospho-D-glyceroyl phosphate. ATP + 3-Phospho-D-glycerate <=> ADP + 3-Phospho-D-glyceroyl phosphate (R01512, EC 2.7.2.3). Catalysed by phosphoglycerate kinase: pgk (QEN48_02325).
3-Phospho-D-glycerate <=> 3-Phosphonooxypyruvate. 3-Phospho-D-glycerate + NAD+ <=> 3-Phosphonooxypyruvate + NADH + H+ (R01513, EC 1.1.1.95). Catalysed by D-3-phosphoglycerate dehydrogenase / 2-oxoglutarate reductase: serA (QEN48_05190).
L-Serine <=> O-Phospho-L-serine. O-Phospho-L-serine + H2O <=> L-Serine + Orthophosphate (R00582, EC 3.1.3.3). Catalysed by phosphoserine phosphatase: serB (QEN48_06985); phosphoserine / homoserine phosphotransferase: thrH.
2-(2'-Methylthio)ethylmalic acid <=> 3-(2'-Methylthio)ethylmalic acid (R08620, EC 4.2.1.170). Catalysed by 3-isopropylmalate/(R)-2-methylmalate dehydratase large subunit: QEN48_03295, QEN48_05400.
2-Oxo-5-methylthiopentanoic acid <=> Homomethionine. 2-Oxo-5-methylthiopentanoic acid + L-Amino acid <=> Homomethionine + 2-Oxo acid (R08622, EC 2.6.1.-). Catalysed by branched-chain amino acid aminotransferase: ilvE.
L-Homocysteine <=> L-Methionine. 5-Methyltetrahydropteroyltri-L-glutamate + L-Homocysteine <=> Tetrahydropteroyltri-L-glutamate + L-Methionine (R04405, EC 2.1.1.14). Catalysed by 5-methyltetrahydropteroyltriglutamate--homocysteine methyltransferase: QEN48_07040, QEN48_07045.
2-Phospho-D-glycerate <=> Phosphoenolpyruvate. 2-Phospho-D-glycerate <=> Phosphoenolpyruvate + H2O (R00658, EC 4.2.1.11). Catalysed by enolase 1/2/3: QEN48_07380.
2-Phospho-D-glycerate <=> 3-Phospho-D-glycerate (R01518, EC 5.4.2.12). Catalysed by 2,3-bisphosphoglycerate-independent phosphoglycerate mutase: QEN48_05610.
Ammonia <=> L-Glutamine. L-Glutamine + H2O <=> L-Glutamate + Ammonia (R00256, EC 3.5.1.2, 6.3.5.5). Catalysed by carbamoyl-phosphate synthase large subunit: carB; carbamoyl-phosphate synthase small subunit: carA; phosphoribosylformylglycinamidine synthase subunit PurQ / glutaminase: purQ (QEN48_01915).
ADP <=> ATP. ATP + H2O <=> ADP + Orthophosphate (R00086, EC 3.6.1.15). Catalysed by nucleoside-triphosphatase: QEN48_03545.
CDP-diacylglycerol <=> Phosphatidylserine. CDP-diacylglycerol + L-Serine <=> CMP + Phosphatidylserine (R01800, EC 2.7.8.8). Catalysed by CDP-diacylglycerol---serine O-phosphatidyltransferase: pssA (QEN48_00320).
Phosphatidylserine <=> Phosphatidylethanolamine. Phosphatidylserine <=> Phosphatidylethanolamine + CO2 (R02055, EC 4.1.1.65). Catalysed by phosphatidylserine decarboxylase: QEN48_00325.
ADP <=> ATP. ATP + NDP <=> ADP + Nucleoside triphosphate (R00331, EC 2.7.4.6). Catalysed by nucleoside-diphosphate kinase: ndk (QEN48_07325).
N-Acetyl-L-glutamate 5-semialdehyde <=> N-Acetyl-L-glutamate 5-phosphate. N-Acetyl-L-glutamate 5-semialdehyde + Orthophosphate + NADP+ <=> N-Acetyl-L-glutamate 5-phosphate + NADPH + H+ (R03443, EC 1.2.1.38). Catalysed by N-acetyl-gamma-glutamyl-phosphate reductase: argC (QEN48_06760).
D-Fructose 1,6-bisphosphate <=> Glycerone phosphate + D-Glyceraldehyde 3-phosphate (R01068, EC 4.1.2.13). Catalysed by fructose 1,6-bisphosphate aldolase/phosphatase: fbp (QEN48_01535); fructose-bisphosphate aldolase / 2-amino-3,7-dideoxy-D-threo-hept-6-ulosonate synthase: QEN48_03025.
D-Glyceraldehyde 3-phosphate <=> Glycerone phosphate (R01015, EC 5.3.1.1). Catalysed by triosephosphate isomerase (TIM): tpiA (QEN48_00510).
D-Glyceraldehyde 3-phosphate <=> 3-Phospho-D-glyceroyl phosphate. D-Glyceraldehyde 3-phosphate + Orthophosphate + NAD+ <=> 3-Phospho-D-glyceroyl phosphate + NADH + H+ (R01061, EC 1.2.1.59). Catalysed by glyceraldehyde-3-phosphate dehydrogenase (NAD(P)+) (phosphorylating): QEN48_06315.
D-Glyceraldehyde 3-phosphate <=> 3-Phospho-D-glyceroyl phosphate. D-Glyceraldehyde 3-phosphate + Orthophosphate + NADP+ <=> 3-Phospho-D-glyceroyl phosphate + NADPH + H+ (R01063, EC 1.2.1.59). Catalysed by glyceraldehyde-3-phosphate dehydrogenase (NAD(P)+) (phosphorylating): QEN48_06315.
D-Ribose 5-phosphate <=> 5-Phospho-alpha-D-ribose 1-diphosphate. ATP + D-Ribose 5-phosphate <=> AMP + 5-Phospho-alpha-D-ribose 1-diphosphate (R01049, EC 2.7.6.1). Catalysed by ribose-phosphate pyrophosphokinase: QEN48_04615.
D-Ribose 5-phosphate <=> D-Ribulose 5-phosphate (R01056, EC 5.3.1.6). Catalysed by ribose 5-phosphate isomerase A: rpiA (QEN48_01540).
D-Fructose 6-phosphate <=> D-Fructose 1,6-bisphosphate. D-Fructose 1,6-bisphosphate + H2O <=> D-Fructose 6-phosphate + Orthophosphate (R00762, EC 3.1.3.11). Catalysed by fructose 1,6-bisphosphate aldolase/phosphatase: fbp.
L-Aspartate 4-semialdehyde + 6-Deoxy-5-ketofructose 1-phosphate <=> 2-Amino-3,7-dideoxy-D-threo-hept-6-ulosonic acid. L-Aspartate 4-semialdehyde + 6-Deoxy-5-ketofructose 1-phosphate <=> 2-Amino-3,7-dideoxy-D-threo-hept-6-ulosonic acid + Hydroxypyruvaldehyde phosphate (R08568, EC 2.2.1.10). Catalysed by fructose-bisphosphate aldolase / 2-amino-3,7-dideoxy-D-threo-hept-6-ulosonate synthase: QEN48_03025.
2-Amino-3,7-dideoxy-D-threo-hept-6-ulosonic acid <=> 3-Dehydroquinate. 2-Amino-3,7-dideoxy-D-threo-hept-6-ulosonic acid + H2O + NAD+ <=> 3-Dehydroquinate + Ammonia + NADH + H+ (R08569, EC 1.4.1.24). Catalysed by 3-dehydroquinate synthase II: QEN48_03020.
Sirohydrochlorin <=> Nickel-sirohydrochlorin. Sirohydrochlorin + Nickel(2+) <=> Nickel-sirohydrochlorin + 2 H+ (R11626, EC 4.99.1.11). Catalysed by sirohydrochlorin cobalto/nickelchelatase: cfbA (QEN48_05065).
Nickel-sirohydrochlorin <=> Nickel-sirohydrochlorin a,c-diamide. Nickel-sirohydrochlorin + 2 ATP + 2 L-Glutamine + 2 H2O <=> Nickel-sirohydrochlorin a,c-diamide + 2 ADP + 2 L-Glutamate + 2 Orthophosphate (R11627, EC 6.3.5.12). Catalysed by Ni-sirohydrochlorin a,c-diamide synthase: cfbB (QEN48_05085).
Nickel-sirohydrochlorin a,c-diamide <=> 15,17(3)-Seco-F430-17(3)-acid. ATP + Nickel-sirohydrochlorin a,c-diamide + 3 Reduced acceptor + H2O <=> ADP + Orthophosphate + 15,17(3)-Seco-F430-17(3)-acid + 3 Acceptor (R11628, EC 6.3.3.7). Catalysed by Ni-sirohydrochlorin a,c-diamide reductive cyclase subunit CfbC: QEN48_05080; Ni-sirohydrochlorin a,c-diamide reductive cyclase subunit CfbD: cfbD (QEN48_05075).
15,17(3)-Seco-F430-17(3)-acid <=> Coenzyme F430. 15,17(3)-Seco-F430-17(3)-acid + ATP <=> Coenzyme F430 + ADP + Orthophosphate (R11629, EC 6.4.1.9). Catalysed by coenzyme F430 synthetase: QEN48_05070.
Indole <=> L-Tryptophan. L-Serine + Indole <=> L-Tryptophan + H2O (R00674, EC 4.2.1.20). Catalysed by tryptophan synthase alpha chain: trpA; tryptophan synthase beta chain: trpB.
L-Arginine <=> Agmatine. L-Arginine <=> Agmatine + CO2 (R00566, EC 4.1.1.19). Catalysed by arginine decarboxylase: QEN48_07660.
Prephenate <=> 3-(4-Hydroxyphenyl)pyruvate. Prephenate + NAD+ <=> 3-(4-Hydroxyphenyl)pyruvate + CO2 + NADH + H+ (R01728, EC 1.3.1.12). Catalysed by prephenate dehydrogenase: QEN48_03005.
Isocitrate <=> 2-Oxoglutarate. Isocitrate + NAD+ <=> 2-Oxoglutarate + CO2 + NADH + H+ (R00709, EC 1.1.1.41). Catalysed by isocitrate dehydrogenase (NAD+): QEN48_05390.
(S)-Malate <=> Fumarate. (S)-Malate <=> Fumarate + H2O (R01082, EC 4.2.1.2). Catalysed by fumarate hydratase subunit alpha: QEN48_01075; fumarate hydratase subunit beta: QEN48_01070.
D-Glucose 1-phosphate <=> alpha-D-Glucose 6-phosphate (R00959, EC 5.4.2.2). Catalysed by phosphomannomutase / phosphoglucomutase: glmM.
alpha-D-Glucose 6-phosphate <=> beta-D-Glucose 6-phosphate (R02739, EC 5.3.1.9). Catalysed by glucose/mannose-6-phosphate isomerase: QEN48_06150.
alpha-D-Glucose 6-phosphate <=> beta-D-Fructose 6-phosphate (R02740, EC 5.3.1.9). Catalysed by glucose/mannose-6-phosphate isomerase: QEN48_06150.
alpha-D-Glucose 6-phosphate <=> D-Fructose 6-phosphate (R13199, EC 5.3.1.9). Catalysed by glucose/mannose-6-phosphate isomerase: QEN48_06150.
D-Glucose 1-phosphate <=> D-Glucose 6-phosphate (R08639, EC 5.4.2.2). Catalysed by phosphomannomutase / phosphoglucomutase: glmM.
D-Glucose 6-phosphate <=> D-Fructose 6-phosphate (R00771, EC 5.3.1.9). Catalysed by glucose/mannose-6-phosphate isomerase: QEN48_06150.
1D-myo-Inositol 3-phosphate <=> myo-Inositol. 1D-myo-Inositol 3-phosphate + H2O <=> myo-Inositol + Orthophosphate (R01187, EC 3.1.3.25). Catalysed by myo-inositol-1(or 4)-monophosphatase: QEN48_07655.
L-Homoserine <=> O-Succinyl-L-homoserine. Succinyl-CoA + L-Homoserine <=> CoA + O-Succinyl-L-homoserine (R01777, EC 2.3.1.46). Catalysed by homoserine O-acetyltransferase/O-succinyltransferase: QEN48_06225.
4,4'-Diaponeurosporene <=> 4,4'-Diaponeurosporenic acid. 4,4'-Diaponeurosporene + 3 Reduced acceptor + 3 Oxygen <=> 4,4'-Diaponeurosporenic acid + 3 Acceptor + 4 H2O (R07654). Catalysed by diapolycopene oxygenase: crtI (QEN48_06670).
4,4'-Diapolycopene <=> 4,4'-Diapolycopenedial. 4,4'-Diapolycopene + 4 Reduced acceptor + 4 Oxygen <=> 4,4'-Diapolycopenedial + 4 Acceptor + 6 H2O (R09671, EC 1.14.99.44). Catalysed by diapolycopene oxygenase: crtI.
AMP <=> ADP. ATP + AMP <=> 2 ADP (R00127, EC 2.7.4.3). Catalysed by adenylate kinase: QEN48_06845; adenylate kinase: QEN48_03235.
Xanthosine 5'-phosphate <=> Xanthine. Xanthosine 5'-phosphate + Diphosphate <=> Xanthine + 5-Phospho-alpha-D-ribose 1-diphosphate (R02142, EC 2.4.2.8). Catalysed by hypoxanthine phosphoribosyltransferase: hpt (QEN48_04010).
Xanthosine 5'-phosphate <=> Xanthosine. Xanthosine 5'-phosphate + H2O <=> Xanthosine + Orthophosphate (R02719, EC 3.1.3.5). Catalysed by 5'/3'-nucleotidase: surE (QEN48_01545).
L-Asparagine <=> L-Aspartate. ATP + L-Aspartate + L-Glutamine + H2O <=> AMP + Diphosphate + L-Asparagine + L-Glutamate (R00578, EC 6.3.5.4). Catalysed by asparagine synthase (glutamine-hydrolysing): QEN48_00365.
N-Acetylornithine <=> L-Ornithine. N-Acetylornithine + H2O <=> Acetate + L-Ornithine (R00669, EC 3.5.1.16). Catalysed by acetylornithine deacetylase: QEN48_01530.
5-Phosphoribosylamine <=> 5-Phospho-alpha-D-ribose 1-diphosphate. 5-Phosphoribosylamine + Diphosphate + L-Glutamate <=> L-Glutamine + 5-Phospho-alpha-D-ribose 1-diphosphate + H2O (R01072, EC 2.4.2.14). Catalysed by amidophosphoribosyltransferase: purF (QEN48_06710).
L-Leucine <=> 4-Methyl-2-oxopentanoate. L-Leucine + 2-Oxoglutarate <=> 4-Methyl-2-oxopentanoate + L-Glutamate (R01090, EC 2.6.1.42). Catalysed by branched-chain amino acid aminotransferase: ilvE.
N-Acetylornithine <=> N-Acetyl-L-glutamate 5-semialdehyde. N-Acetylornithine + 2-Oxoglutarate <=> N-Acetyl-L-glutamate 5-semialdehyde + L-Glutamate (R02283, EC 2.6.1.11). Catalysed by acetylornithine/N-succinyldiaminopimelate aminotransferase: QEN48_03225.
5-Phosphoribosylamine <=> 5'-Phosphoribosylglycinamide. ATP + 5-Phosphoribosylamine + Glycine <=> ADP + Orthophosphate + 5'-Phosphoribosylglycinamide (R04144, EC 6.3.4.13). Catalysed by phosphoribosylamine---glycine ligase: QEN48_01985.
5'-Phosphoribosyl-N-formylglycinamide <=> 2-(Formamido)-N1-(5'-phosphoribosyl)acetamidine. ATP + 5'-Phosphoribosyl-N-formylglycinamide + L-Glutamine + H2O <=> ADP + Orthophosphate + 2-(Formamido)-N1-(5'-phosphoribosyl)acetamidine + L-Glutamate (R04463, EC 6.3.5.3). Catalysed by phosphoribosylformylglycinamidine synthase subunit PurS: purS (QEN48_01920); phosphoribosylformylglycinamidine synthase subunit PurQ / glutaminase: purQ; phosphoribosylformylglycinamidine synthase subunit PurL: purL (QEN48_00215).
2-(Formamido)-N1-(5'-phosphoribosyl)acetamidine <=> Aminoimidazole ribotide. ATP + 2-(Formamido)-N1-(5'-phosphoribosyl)acetamidine <=> ADP + Orthophosphate + Aminoimidazole ribotide (R04208, EC 6.3.3.1). Catalysed by phosphoribosylformylglycinamidine cyclo-ligase: purM (QEN48_03795).
5-Carboxyamino-1-(5-phospho-D-ribosyl)imidazole <=> 1-(5-Phospho-D-ribosyl)-5-amino-4-imidazolecarboxylate (R07405, EC 5.4.99.18). Catalysed by 5-(carboxyamino)imidazole ribonucleotide mutase: purE (QEN48_06215).
1-(5-Phospho-D-ribosyl)-5-amino-4-imidazolecarboxylate <=> 1-(5'-Phosphoribosyl)-5-amino-4-(N-succinocarboxamide)-imidazole. ATP + 1-(5-Phospho-D-ribosyl)-5-amino-4-imidazolecarboxylate + L-Aspartate <=> ADP + Orthophosphate + 1-(5'-Phosphoribosyl)-5-amino-4-(N-succinocarboxamide)-imidazole (R04591, EC 6.3.2.6). Catalysed by phosphoribosylaminoimidazole-succinocarboxamide synthase: purC (QEN48_04450).
1-(5'-Phosphoribosyl)-5-amino-4-(N-succinocarboxamide)-imidazole <=> 1-(5'-Phosphoribosyl)-5-amino-4-imidazolecarboxamide. 1-(5'-Phosphoribosyl)-5-amino-4-(N-succinocarboxamide)-imidazole <=> Fumarate + 1-(5'-Phosphoribosyl)-5-amino-4-imidazolecarboxamide (R04559, EC 4.3.2.2). Catalysed by adenylosuccinate lyase: purB (QEN48_00370).
1-(5'-Phosphoribosyl)-5-amino-4-imidazolecarboxamide <=> 1-(5'-Phosphoribosyl)-5-formamido-4-imidazolecarboxamide. Formate + ATP + 1-(5'-Phosphoribosyl)-5-amino-4-imidazolecarboxamide <=> ADP + Orthophosphate + 1-(5'-Phosphoribosyl)-5-formamido-4-imidazolecarboxamide (R06975, EC 6.3.4.23). Catalysed by 5-formaminoimidazole-4-carboxamide-1-(beta)-D-ribofuranosyl 5'-monophosphate synthetase: QEN48_04455, QEN48_04460.

Modules complete in this genome
Lysine biosynthesis, DAP aminotransferase pathway, aspartate => lysine (M00527)
Valine/isoleucine biosynthesis, pyruvate => valine / 2-oxobutanoate => isoleucine (M00019)
Cysteine biosynthesis, serine => cysteine (M00021)
Tryptophan biosynthesis, chorismate => tryptophan (M00023)
C10-C20 isoprenoid biosynthesis, bacteria (M00364)
C10-C20 isoprenoid biosynthesis, archaea (M00365)
Threonine biosynthesis, aspartate => homoserine => threonine (M00018)
Leucine biosynthesis, 2-oxoisovalerate => 2-oxoisocaproate (M00432)
Heme biosynthesis, archaea, siroheme => heme (M00847)
